AGORA2 Eubacterium cellulosolvens LD2006: Fatty acid oxidation
Organism: Eubacterium cellulosolvens LD2006
8 reactions and 5 genes.

1. acetyl-CoA C-acyltransferase (butanoyl-CoA) (r) (ACACT2r), EC 2.3.1.16
   Acetyl-CoA + Butanoyl-CoA <=> 3-Oxohexanoyl-CoA + CoA  (cytosol)
   Genes: T358_RS0113440 or T358_RS0113440

2. acetyl-CoA C-acyltransferase (hexanoyl-CoA) (r) (ACACT3r), EC 2.3.1.16
   Acetyl-CoA + Hexanoyl-CoA (n-C6:0CoA) <=> 3-Oxooctanoyl-CoA + CoA  (cytosol)
   Genes: T358_RS0113440

3. acetyl-CoA C-acyltransferase (octanoyl-CoA) (r) (ACACT4r), EC 2.3.1.16
   Acetyl-CoA + Octanoyl-CoA (n-C8:0CoA) <=> 3-Oxodecanoyl-CoA + CoA  (cytosol)
   Genes: T358_RS0113440

4. acetyl-CoA C-acyltransferase (decanoyl-CoA) (r) (ACACT5r), EC 2.3.1.16
   Acetyl-CoA + Decanoyl-CoA (n-C10:0CoA) <=> 3-Oxododecanoyl-CoA + CoA  (cytosol)
   Genes: T358_RS0113440

5. acetyl-CoA C-acyltransferase (dodecanoyl-CoA) (r) (ACACT6r), EC 2.3.1.16
   Acetyl-CoA + Dodecanoyl-CoA (n-C12:0CoA) <=> 3-Oxotetradecanoyl-CoA + CoA  (cytosol)
   Genes: T358_RS0113440

6. acetyl-CoA C-acyltransferase (tetradecanoyl-CoA) (r) (ACACT7r), EC 2.3.1.16
   Acetyl-CoA + Tetradecanoyl-CoA (n-C14:0CoA) <=> 3-oxopalmitoyl-CoA(4-) + CoA  (cytosol)
   Genes: T358_RS0113440

7. Acetyl Coenzyme A Acp Transacylase (ACOATA), EC 2.3.1.38
   acyl carrier protein + Acetyl-CoA <=> Acetyl-ACP + CoA  (cytosol)
   Genes: (T358_RS0101795 or T358_RS0107090) and T358_RS0101775

8. Malonyl Coenzyme A-Acp Transacylase (MCOATA), EC 2.3.1.85
   acyl carrier protein + Malonyl-CoA <=> CoA + Malonyl-[acyl-carrier protein]  (cytosol)
   Genes: T358_RS0101785

Genes: T358_RS0113440, T358_RS0101795, T358_RS0107090, T358_RS0101775, T358_RS0101785